bin22.fa_assembly.RAST.mdl (vicru93/Community-scale-metabolic-modelling-in-AD): Nicotinate and nicotinamide metabolism
Organism: an organism or community that the file does not name
15 reactions and 28 genes.
The model file names no subsystems; reactions are grouped by the subsystem or pathway that their identifiers have in BiGG, VMH, KEGG or MetaCyc, so a group may be only a fragment of its pathway.

- H2O + Nicotinamide ribonucleotide → Phosphate + N-Ribosylnicotinamide in the cytosol. Nicotinamide ribonucleotide phosphohydrolase (EC 3.1.3.5), encoded by bin22.fa_assembly.RAST.CDS.1876 and bin22.fa_assembly.RAST.CDS.1876_mRNA.
- Phosphate + N-Ribosylnicotinamide ⇌ H+ + Nicotinamide + Ribose 1-phosphate in the cytosol. N-Ribosylnicotinamide:orthophosphate ribosyltransferase (EC 2.4.2.1), encoded by bin22.fa_assembly.RAST.CDS.127 and bin22.fa_assembly.RAST.CDS.127_mRNA.
- Phosphate + Nicotinate D-ribonucleoside ⇌ H+ + Niacin + Ribose 1-phosphate in the cytosol. Nicotinate D-ribonucleoside:orthophosphate ribosyltransferase (EC 2.4.2.1), encoded by bin22.fa_assembly.RAST.CDS.127 and bin22.fa_assembly.RAST.CDS.127_mRNA.
- H2O + Nicotinamide ribonucleotide ⇌ NH3 + Nicotinate ribonucleotide in the cytosol. Nicotinamide-D-ribonucleotide amidohydrolase (EC 3.5.1.42), encoded by bin22.fa_assembly.RAST.CDS.68.
- H2O + Nicotinate ribonucleotide → Phosphate + Nicotinate D-ribonucleoside in the cytosol. Nicotinate D-ribonucleotide phosphohydrolase (EC 3.1.3.5), encoded by (bin22.fa_assembly.RAST.CDS.1876 and bin22.fa_assembly.RAST.CDS.1876_mRNA) or (bin22.fa_assembly.RAST.CDS.2017 and bin22.fa_assembly.RAST.CDS.2360 and bin22.fa_assembly.RAST.CDS.2360_mRNA and bin22.fa_assembly.RAST.CDS.2017_mRNA and bin22.fa_assembly.RAST.CDS.2016_mRNA and bin22.fa_assembly.RAST.CDS.1827 and bin22.fa_assembly.RAST.CDS.1827_mRNA and bin22.fa_assembly.RAST.CDS.2016).
- ATP + Nicotinate D-ribonucleoside → ADP + H+ + Nicotinate ribonucleotide in the cytosol. ATP:beta-D-ribosylnicotinate 5-phosphotransferase (EC 2.7.1.22, 2.7.1.173), no gene assigned.
- ATP + Nicotinate ribonucleotide ⇌ PPi + Deamido-NAD in the cytosol. ATP:nicotinamide-nucleotide adenylyltransferase (EC 2.7.7.18, 2.7.7.1), encoded by bin22.fa_assembly.RAST.CDS.2669 and bin22.fa_assembly.RAST.CDS.2669_mRNA.
- H2O + ATP + L-Glutamine + Deamido-NAD → NAD + PPi + AMP + L-Glutamate + 2 H+ in the cytosol. Deamido-NAD+:L-glutamine amido-ligase (AMP-forming) (EC 6.3.5.1), encoded by bin22.fa_assembly.RAST.CDS.387 and bin22.fa_assembly.RAST.CDS.559.
- ATP + NH3 + Deamido-NAD → NAD + PPi + AMP + 2 H+ in the cytosol. deamido-NAD+:ammonia ligase (AMP-forming) (EC 6.3.1.5, 6.3.5.1), encoded by bin22.fa_assembly.RAST.CDS.387 and bin22.fa_assembly.RAST.CDS.559.
- ATP + Nicotinamide ribonucleotide → NAD + PPi in the cytosol. ATP:nicotinamide-nucleotide adenylyltransferase (EC 2.7.7.18, 2.7.7.1), encoded by bin22.fa_assembly.RAST.CDS.2669 and bin22.fa_assembly.RAST.CDS.2669_mRNA.
- NAD + NADPH → NADH + NADP in the cytosol. NADPH:NAD+ oxidoreductase (B-specific) (EC 1.6.1.1, 1.6.1.3, 1.6.1.2), encoded by bin22.fa_assembly.RAST.CDS.1554.
- ATP + NAD ⇌ NADP + ADP + H+ in the cytosol. ATP:NAD+ 2'-phosphotransferase (EC 2.7.1.23), encoded by bin22.fa_assembly.RAST.CDS.2422_mRNA and bin22.fa_assembly.RAST.CDS.2422.
- O2 + L-Aspartate → H2O2 + H+ + Iminoaspartate in the cytosol. L-aspartate:oxygen oxidoreductase (EC 1.4.3.16), encoded by bin22.fa_assembly.RAST.CDS.1707 and bin22.fa_assembly.RAST.CDS.2468_mRNA and bin22.fa_assembly.RAST.CDS.2468 and bin22.fa_assembly.RAST.CDS.1707_mRNA.
- Glycerone-phosphate + Iminoaspartate → 2 H2O + Phosphate + Quinolinate in the cytosol. glycerone phosphate:iminosuccinate alkyltransferase (cyclizing) (EC 2.5.1.72), encoded by bin22.fa_assembly.RAST.CDS.2526_mRNA and bin22.fa_assembly.RAST.CDS.2526.
- H+ + PRPP + Quinolinate → CO2 + PPi + Nicotinate ribonucleotide in the cytosol. Nicotinate-nucleotide:pyrophosphate phosphoribosyltransferase (carboxylating) (EC 2.4.2.19), encoded by bin22.fa_assembly.RAST.CDS.1706_mRNA and bin22.fa_assembly.RAST.CDS.1706.